# Cardiolipin Biosynthesis CL(22:5(7Z,10Z,13Z,16Z,19Z)/14:0/16:0/22:5(4Z,7Z,10Z,13Z,16Z)) (SMP0308489)

Organism: Mus musculus
Category: Metabolite Pathway / Metabolic

## Description
Cardiolipin (CL) is an important component of the inner mitochondrial membrane where it constitutes about 20% of the total lipid composition. It is essential for the optimal function of numerous enzymes that are involved in mitochondrial energy metabolism (Wikipedia). Cardiolipin biosynthesis occurs mainly in the mitochondria, but there also exists an alternative synthesis route for CDP-diacylglycerol that takes place in the endoplasmic reticulum. This second route may supplement this pathway. All membrane-localized enzymes are coloured dark green in the image. First, dihydroxyacetone phosphate (or glycerone phosphate) from glycolysis is used by the cytosolic enzyme glycerol-3-phosphate dehydrogenase [NAD(+)] to synthesize sn-glycerol 3-phosphate. Second, the mitochondrial outer membrane enzyme glycerol-3-phosphate acyltransferase esterifies an acyl-group to the sn-1 position of sn-glycerol 3-phosphate to form 1-acyl-sn-glycerol 3-phosphate (lysophosphatidic acid or LPA). Third, the enzyme 1-acyl-sn-glycerol-3-phosphate acyltransferase converts LPA into phosphatidic acid (PA or 1,2-diacyl-sn-glycerol 3-phosphate) by esterifying an acyl-group to the sn-2 position of the glycerol backbone. PA is then transferred to the inner mitochondrial membrane to continue cardiolipin synthesis. Fourth, magnesium-dependent phosphatidate cytidylyltransferase catalyzes the conversion of PA into CDP-diacylglycerol. Fifth, CDP-diacylglycerol--glycerol-3-phosphate 3-phosphatidyltransferase synthesizes phosphatidylglycerophosphate (PGP). Sixth, phosphatidylglycerophosphatase and protein-tyrosine phosphatase dephosphorylates PGP to form phosphatidylglycerol (PG). Last, cardiolipin synthase catalyzes the synthesis of cardiolipin by transferring a phosphatidyl group from a second CDP-diacylglycerol to PG. It requires a divalent metal cation cofactor.

## Reactions among these elements
1. Dihydroxyacetone phosphate + NADH => Glycerol 3-phosphate + NAD; catalyst: Glycerol-3-phosphate dehydrogenase [NAD(+)], cytoplasmic (Gpd1)
2. Clupanodonoyl-CoA + Glycerol 3-phosphate => Coenzyme A + LysoPA(22:5(7Z,10Z,13Z,16Z,19Z)/0:0); catalyst: Glycerol-3-phosphate acyltransferase (Gpam)

## Proteins
Glycerol-3-phosphate dehydrogenase [NAD(+)], cytoplasmic (Gpd1, P13707); Glycerol-3-phosphate dehydrogenase [NAD(+)], cytoplasmic (Gpd1, Q5DTS5); 1-Acyl-sn-glycerol-3-phosphate acyltransferase epsilon (Agpat5, Q9D1E8); 1-acyl-sn-glycerol-3-phosphate acyltransferase epsilon (Agpat5, Q8CGN6); Phosphatidate cytidylyltransferase 2 (Cds2, Q99L43); Phosphatidate cytidylyltransferase 2 (Cds2, Q6NSU1); CDP-diacylglycerol--glycerol-3-phosphate 3-phosphatidyltransferase, mitochondrial (Pgs1, Q8BHF7); CDP-diacylglycerol--glycerol-3-phosphate 3-phosphatidyltransferase, mitochondrial (Pgs1, Q8R4R7); Phosphatidylglycerophosphatase and protein-tyrosine phosphatase 1 (Ptpmt1, Q66GT5); Phosphatidylglycerophosphatase and protein-tyrosine phosphatase 1 (Ptpmt1, Q9D622); Glycerol-3-phosphate acyltransferase; Cardiolipin synthase

## Genes in the diagram
Gpam, Crls1

## Metabolites
CDP-DG(16:0/22:5(4Z,7Z,10Z,13Z,16Z)); Clupanodonoyl-CoA; Coenzyme A; Cytidine monophosphate; Cytidine triphosphate; Dihydroxyacetone phosphate; Glycerol 3-phosphate; Hydrogen Ion; LysoPA(22:5(7Z,10Z,13Z,16Z,19Z)/0:0); NAD; NADH; PA(22:5(7Z,10Z,13Z,16Z,19Z)/14:0); PG(16:0/16:0); Phosphate; Pyrophosphate; Tetradecanoyl-CoA ; Water

## References
PMID 3027100, PMID 3755721, PMID 3015943, PMID 1721057, PMID 16682971, PMID 16141072